One subsystem of 1089544.3 (emmamglass/ProbioticsAndWomensHealth), a genome-scale metabolic model of Amycolatopsis benzoatilytica AK 16/65: 25 reactions and 47 genes.
The model file names no subsystems; reactions are grouped by the subsystem or pathway that their identifiers have in BiGG, VMH, KEGG or MetaCyc, so a group may be only a fragment of its pathway.
Identifiers like magx:XM1_4681 are KEGG genes, often of other species, which seem to stand in for this genome's matching genes.

- UDP-2,4-bis(acetamido)-2,4,6-trideoxy-beta-L-altropyranose + H2O <-> 2,4-Bis(acetamido)-2,4,6-trideoxy-beta-L-altropyranose + UDP in the cytosol. UDP-2,4-bis(acetamido)-2,4,6-trideoxy-beta-L-altropyranose hydrolase (EC 3.6.1.57), encoded by magx:XM1_4681.
- H2O + Phosphoenolpyruvate + 2,4-Bis(acetamido)-2,4,6-trideoxy-beta-L-altropyranose -> 5,7-Bis(acetylamino)-3,5,7,9-tetradeoxy-L-glycero-alpha-L-manno-2-nonulopyranosonic acid + Phosphate in the cytosol. phosphoenolpyruvate:2,4-bis(acetylamino)-2,4,6-trideoxy-beta-L-altropyranose transferase (phosphate-hydrolysing, 2,7-acetylamino-transfering, 2-carboxy-2-oxoethyl-forming) (EC 2.5.1.97), encoded by dat:HRM2_36740 or llu:AKJ09_07809.
- Undecaprenylphosphate + UDP-L-Ara4FN + H+ <-> Undecaprenyl phosphate alpha-L-Ara4FN + UDP in the cytosol. Udp-4-Deoxy-4-Formamido-L-Arabinose:Undecaprenyl-Phosphate 4-Deoxy-4-Formamido-L-Arabinosyltransferase (EC 2.4.2.-, 2.7.8.30), encoded by lpv:HYN51_11415.
- Chitobiose + H2O <-> 2 N-Acetyl-beta-D-glucosamine in the cytosol. chitobiose N-acetylglucosaminohydrolase (EC 3.2.1.52), encoded by abra:BN85314460 or ace:Acel_0128 or sru:SRU_0372 or hhd:HBHAL_2473 or amyc:CU254_20115 or amyc:CU254_22595 or aak:AA2016_0161 or amyc:CU254_33975 or amyc:CU254_31840 or rmr:Rmar_0925 or amyc:CU254_33170 or pth:PTH_2281 or amyc:CU254_36600 or rmg:Rhom172_1941.
- N-Acetyl-beta-D-glucosamine + Protein N-pros-phosphohistidine <-> N-Acetyl-D-glucosamine 6-phosphate + Protein histidine in the cytosol. Protein-N(pai)-phosphohistidine:sugar N(pai)-phosphotransferase (EC 2.7.1.69), encoded by amyc:CU254_11375 or amyc:CU254_11385.
- N-Acetyl-D-glucosamine 6-phosphate + H2O <-> Acetate + D-Glucosamine phosphate in the cytosol. N-Acetyl-D-glucosamine-6-phosphate amidohydrolase (EC 3.5.1.25), encoded by phw:G7075_16130 or aey:CDG81_22320 or amyc:CU254_38110.
- GLUM + ATP <-> ADP + H+ + D-Glucosamine phosphate in the cytosol. Atp:D-Glucosamine 6-Phosphotransferase (EC 2.7.1.1, 2.7.1.8), encoded by amyc:CU254_35610.
- D-Glucosamine phosphate <-> D-Glucosamine1-phosphate in the cytosol. Phosphoglucosamine Mutase (EC 5.4.2.10), encoded by amyc:CU254_02205.
- Acetyl-CoA + D-Glucosamine1-phosphate -> CoA + H+ + N-Acetyl-D-glucosamine1-phosphate in the cytosol. Glucosamine-1-Phosphate N-Acetyltransferase (EC 2.3.1.157), encoded by vai:BU251_00620 or amyc:CU254_33800.
- N-Acetyl-D-glucosamine1-phosphate + UTP <-> PPi + UDP-N-acetylglucosamine in the cytosol. Udp-N-Acetylglucosamine Diphosphorylase (EC 2.7.7.23), encoded by vai:BU251_00620 or amyc:CU254_33800.
- UDP-N-acetylglucosamine -> UDP-2-acetamido-2,6-dideoxy-beta-L-arabino-4-hexulose + H2O in the cytosol. Udp-N-Acetylglucosamine Hydro-Lyase (Inverting; Udp-2-Acetamido-2,6-Dideoxy-Beta-L-Arabino-Hexos-4-Ulose-Forming) (EC 4.2.1.115), encoded by aja:AJAP_01310.
- UDP-2-acetamido-4-amino-2,4,6-trideoxy-beta-L-altrose + 2-Oxoglutarate <-> L-Glutamate + UDP-2-acetamido-2,6-dideoxy-beta-L-arabino-4-hexulose in the cytosol. Udp-4-Amino-4,6-Dideoxy-N-Acetyl-Beta-L-Altrosamine:2-Oxoglutarate Aminotransferase (EC 2.6.1.92), encoded by metf:CFE53_01745.
- UDP-L-Ara4O + L-Glutamate <-> UDP-L-Ara4N + 2-Oxoglutarate in the cytosol. rxn07474 (EC 2.6.1.87, 2.6.1.92), encoded by arg:QT11_C0001G0506 or amyy:YIM_44875 or dol:Dole_2465.
- UDP-N-acetylglucosamine <-> UDP-N-acetyl-D-mannosamine in the cytosol. UDP-N-acetyl-D-glucosamine 2-epimerase (EC 5.1.3.14), encoded by amyc:CU254_02335 or amyc:CU254_37120.
- H2O + 2 NAD + UDP-N-acetylglucosamine <-> UDP-N-acetyl-D-glucosaminouronate + 2 NADH + 3 H+ in the cytosol. UDP-N-acetyl-D-glucosamine:NAD+ 6-oxidoreductase (EC 1.1.1.136), encoded by sacg:FDZ84_36305.
- UDP-N-acetylglucosamine + Phosphoenolpyruvate -> UDP-N-acetylglucosamine enolpyruvate + Phosphate in the cytosol. Phosphoenolpyruvate:Udp-N-Acetyl-D-Glucosamine 1-Carboxyvinyl-Transferase (EC 2.5.1.7), encoded by amyc:CU254_31275.
- NADP + UDP-MurNAc <-> UDP-N-acetylglucosamine enolpyruvate + NADPH + H+ in the cytosol. UDP-N-acetylmuramate:NADP+ oxidoreductase (EC 1.1.1.158, 1.3.1.98), encoded by amyc:CU254_00995.
- UDP-MurNAc + NAD <-> NADH + H+ + UDP-N-acetylglucosamine enolpyruvate in the cytosol. UDP-N-acetylmuramate:NADP+ oxidoreductase (EC 1.1.1.158, 1.3.1.98), encoded by amyc:CU254_00995.
- Acetyl-CoA + D-Glucosamine phosphate -> CoA + H+ + N-Acetyl-D-glucosamine 6-phosphate in the cytosol. Glucosamine-Phosphate N-Acetyltransferase (EC 2.3.1.4), encoded by ncl:C5F47_02770.
- 2-acetamido-3-O-[(1R)-1-carboxylatoethyl]-2-deoxy-6-O-phosphonato-beta-D-glucopyranose + H2O <-> D-Lactate + N-Acetyl-D-glucosamine 6-phosphate in the cytosol. N-Acetylmuramate 6-Phosphate Hydro-Lyase (N-Acetyl-D-Glucosamine 6-Phosphate Forming) (EC 4.2.1.126), encoded by emx:FKV68_01235 or amyc:CU254_36620 or ges:VT84_22695.
- N-Acetyl-D-glucosamine 6-phosphate <-> N-Acetylmannosamine 6-phosphate in the cytosol. N-Acetyl-D-glucosamine 6-phosphate 2-epimerase (EC 5.1.3.9), encoded by actw:F7P10_18355.
- N-Acetylmuramate + Protein N-pros-phosphohistidine <-> Protein histidine + 2-acetamido-3-O-[(1R)-1-carboxylatoethyl]-2-deoxy-6-O-phosphonato-beta-D-glucopyranose in the cytosol. Protein-N(pai)-phosphohistidine:sugar N(pai)-phosphotransferase (EC 2.7.1.69), encoded by amyc:CU254_11390.
- CDP-4-dehydro-3,6-dideoxy-D-glucose + H2O + NAD <-> CDP-4-dehydro-6-deoxy-D-glucose + NADH + H+ in the cytosol. CDP-4-dehydro-3,6-dideoxy-D-glucose:NAD+ 3-oxydoreductase (EC 1.17.1.1), encoded by pdx:Psed_0073 or afr:AFE_0860 or adn:Alide_3615.
- H2O + NADP + CDP-4-dehydro-3,6-dideoxy-D-glucose <-> NADPH + H+ + CDP-4-dehydro-6-deoxy-D-glucose in the cytosol. CDP-4-dehydro-3,6-dideoxy-D-glucose:NADP+ 3-oxydoreductase (EC 1.17.1.1), encoded by pdx:Psed_0073 or afr:AFE_0860 or adn:Alide_3615.
- UDP-glucose + Sulfite <-> UDP-6-sulfoquinovose + H2O in the cytosol. RXN-1223 (EC 3.13.1.1), encoded by amyc:CU254_22135.

Subsystem: Amino sugar and nucleotide sugar metabolism